Fatty acid degradation - Helicobacter pylori OK113
KEGG pathway hpyo00071
Organism: Helicobacter pylori OK113 (Prokaryotes > Bacteria > Campylobacterota > Helicobacter)
Projected from a reference pathway through KEGG orthologs, so not all of it need apply to this organism.
Class: Metabolism > Lipid metabolism

Reactions:
3-Oxohexanoyl-CoA <=> Butanoyl-CoA + Acetyl-CoA. Acetyl-CoA + Butanoyl-CoA <=> CoA + 3-Oxohexanoyl-CoA (R01177, EC 2.3.1.9). Catalysed by acetyl-CoA C-acetyltransferase: thl (HPOK113_0702).
Acetoacetyl-CoA <=> Acetyl-CoA. 2 Acetyl-CoA <=> CoA + Acetoacetyl-CoA (R00238, EC 2.3.1.9). Catalysed by acetyl-CoA C-acetyltransferase: thl.
